One subsystem of ecModel_batch (SysBioChalmers/EnzymeConstrained_humanModels), a genome-scale metabolic model of Homo sapiens: 275 reactions and 57 genes (part 2 of 2).

reaction | equation | compartment | EC | gene rule | PMID
(No5) | 1.213e-06 prot_P22392 [extracellular] + pmet_HMR_4028 [cytosol] => ATP [cytosol] + CDP [cytosol] | several | - | NME2 | -
(No2) | pmet_HMR_4032 [cytosol] + 1.9841e-05 prot_P17812 [extracellular] => ADP [cytosol] + CTP [cytosol] + H+ [cytosol] + Pi [cytosol] | several | - | CTPS1 | -
(arm) | ATP + glutamine + H2O + UTP => pmet_HMR_4194 | cytosol | - | CTPS2 or CTPS1 | -
(No1) | 1.9841e-05 prot_Q9NRF8 [extracellular] + pmet_HMR_4194 [cytosol] => ADP [cytosol] + CTP [cytosol] + glutamate [cytosol] + 2 H+ [cytosol] + Pi [cytosol] | several | - | CTPS2 | -
(No2) | 1.9841e-05 prot_P17812 [extracellular] + pmet_HMR_4194 [cytosol] => ADP [cytosol] + CTP [cytosol] + glutamate [cytosol] + 2 H+ [cytosol] + Pi [cytosol] | several | - | CTPS1 | -
(reversible) (No2) | 1.0522e-06 prot_Q9Y5B8 [extracellular] + pmet_HMR_4006_REV [cytosol] => ADP [cytosol] + UTP [cytosol] | several | - | NME7 | -
(reversible) (No3) | 1.0522e-06 prot_O75414 [extracellular] + pmet_HMR_4006_REV [cytosol] => ADP [cytosol] + UTP [cytosol] | several | - | NME6 | -
(reversible) (No4) | 1.0522e-06 prot_P15531 [extracellular] + pmet_HMR_4006_REV [cytosol] => ADP [cytosol] + UTP [cytosol] | several | - | NME1 | -
(reversible) (No5) | 1.0522e-06 prot_P22392 [extracellular] + pmet_HMR_4006_REV [cytosol] => ADP [cytosol] + UTP [cytosol] | several | - | NME2 | -
HMR_8072 | 2-deoxy-D-ribose-1-phosphate + H2O => deoxyribose + Pi | cytosol | - | - | -
(arm) | ADP + CTP => pmet_HMR_4030 | mitochondria | - | NME1-NME2 or NME3 or NME7 or NME6 or NME1 or NME2 | -
(No1) | 1.213e-06 prot_Q13232 [extracellular] + pmet_HMR_4030 [mitochondria] => ATP [mitochondria] + CDP [mitochondria] | several | - | NME3 | -
(reversible) (arm) | ATP + CDP => pmet_HMR_4030_REV | mitochondria | - | NME1-NME2 or NME3 or NME7 or NME6 or NME1 or NME2 | -
(reversible) (No1) | 1.0522e-06 prot_Q13232 [extracellular] + pmet_HMR_4030_REV [mitochondria] => ADP [mitochondria] + CTP [mitochondria] | several | - | NME3 | -
(reversible) (No2) | 1.0522e-06 prot_Q9Y5B8 [extracellular] + pmet_HMR_4030_REV [mitochondria] => ADP [mitochondria] + CTP [mitochondria] | several | - | NME7 | -
(reversible) (No3) | 1.0522e-06 prot_O75414 [extracellular] + pmet_HMR_4030_REV [mitochondria] => ADP [mitochondria] + CTP [mitochondria] | several | - | NME6 | -
(reversible) (No4) | 1.0522e-06 prot_P15531 [extracellular] + pmet_HMR_4030_REV [mitochondria] => ADP [mitochondria] + CTP [mitochondria] | several | - | NME1 | -
(reversible) (No5) | 1.0522e-06 prot_P22392 [extracellular] + pmet_HMR_4030_REV [mitochondria] => ADP [mitochondria] + CTP [mitochondria] | several | - | NME2 | -
(No2) | 1.213e-06 prot_Q9Y5B8 [extracellular] + pmet_HMR_4030 [mitochondria] => ATP [mitochondria] + CDP [mitochondria] | several | - | NME7 | -
(No3) | 1.213e-06 prot_O75414 [extracellular] + pmet_HMR_4030 [mitochondria] => ATP [mitochondria] + CDP [mitochondria] | several | - | NME6 | -
(No4) | 1.213e-06 prot_P15531 [extracellular] + pmet_HMR_4030 [mitochondria] => ATP [mitochondria] + CDP [mitochondria] | several | - | NME1 | -
(No5) | 1.213e-06 prot_P22392 [extracellular] + pmet_HMR_4030 [mitochondria] => ATP [mitochondria] + CDP [mitochondria] | several | - | NME2 | -
(arm) | ADP + dCTP => pmet_HMR_4670 | cytosol | - | NME1-NME2 or NME3 or NME7 or NME6 or NME1 or NME2 | -
(No1) | 1.9841e-07 prot_Q13232 [extracellular] + pmet_HMR_4670 [cytosol] => ATP [cytosol] + dCDP [cytosol] | several | - | NME3 | -
(No1) | ADP [cytosol] + dCDP [cytosol] + 1.4775e-06 prot_P30085 [extracellular] => ATP [cytosol] + dCMP [cytosol] | several | - | CMPK1 | -
(arm) | dCMP + H2O => pmet_HMR_4510 | cytosol | - | NT5C2 or NT5C3A or NT5C or NT5E or NT5C3B or RBAK or NT5M | -
(No1) | 9.6117e-07 prot_P49902 [extracellular] + pmet_HMR_4510 [cytosol] => deoxycytidine [cytosol] + Pi [cytosol] | several | - | NT5C2 | -
(No1) | ATP [cytosol] + deoxycytidine [cytosol] + 0.00069444 prot_P27707 [extracellular] => ADP [cytosol] + dCMP [cytosol] + H+ [cytosol] | several | - | DCK | -
(reversible) (No1) | ATP [cytosol] + dCMP [cytosol] + 3.8052e-06 prot_P30085 [extracellular] => ADP [cytosol] + dCDP [cytosol] | several | - | CMPK1 | -
(reversible) (arm) | ATP + dCDP => pmet_HMR_4670_REV | cytosol | - | NME1-NME2 or NME3 or NME7 or NME6 or NME1 or NME2 | -
(reversible) (No1) | 1.0522e-06 prot_Q13232 [extracellular] + pmet_HMR_4670_REV [cytosol] => ADP [cytosol] + dCTP [cytosol] | several | - | NME3 | -
(reversible) (No2) | 1.0522e-06 prot_Q9Y5B8 [extracellular] + pmet_HMR_4670_REV [cytosol] => ADP [cytosol] + dCTP [cytosol] | several | - | NME7 | -
(reversible) (No3) | 1.0522e-06 prot_O75414 [extracellular] + pmet_HMR_4670_REV [cytosol] => ADP [cytosol] + dCTP [cytosol] | several | - | NME6 | -
(reversible) (No4) | 1.0522e-06 prot_P15531 [extracellular] + pmet_HMR_4670_REV [cytosol] => ADP [cytosol] + dCTP [cytosol] | several | - | NME1 | -
(reversible) (No5) | 1.0522e-06 prot_P22392 [extracellular] + pmet_HMR_4670_REV [cytosol] => ADP [cytosol] + dCTP [cytosol] | several | - | NME2 | -
(No1) | deoxycytidine [cytosol] + H2O [cytosol] + 3.7639e-07 prot_P32320 [extracellular] => deoxyuridine [cytosol] + NH3 [cytosol] | several | - | CDA | -
(No1) | deoxyuridine [cytosol] + dGTP [cytosol] + 5.2411e-05 prot_P04183 [extracellular] => dGDP [cytosol] + dUMP [cytosol] + H+ [cytosol] | several | - | TK1 | -
(arm) | dUMP + H2O => pmet_HMR_4642 | cytosol | - | NT5C or NT5M | -
(No1) | 2.8607e-07 prot_Q8TCD5 [extracellular] + pmet_HMR_4642 [cytosol] => deoxyuridine [cytosol] + Pi [cytosol] | several | - | NT5C | -
(No2) | 2.8607e-07 prot_Q9NPB1 [extracellular] + pmet_HMR_4642 [cytosol] => deoxyuridine [cytosol] + Pi [cytosol] | several | - | NT5M | -
(No1) | 5,10-methylene-THF [cytosol] + dUMP [cytosol] + 5.787e-06 prot_P04818 [extracellular] => dihydrofolate [cytosol] + dTMP [cytosol] | several | - | TYMS | -
(reversible) (No1) | dihydrofolate [cytosol] + dTMP [cytosol] + 5.787e-06 prot_P04818 [extracellular] => 5,10-methylene-THF [cytosol] + dUMP [cytosol] | several | - | TYMS | -
(arm) | dTMP + H2O => pmet_HMR_4056 | cytosol | - | NT5C2 or NT5C3A or NT5C or NT5E or NT5C3B or RBAK or NT5M | -
(No1) | 9.6117e-07 prot_P49902 [extracellular] + pmet_HMR_4056 [cytosol] => Pi [cytosol] + thymidine [cytosol] | several | - | NT5C2 | -
(reversible) (arm) | Pi + thymidine => pmet_HMR_4485_REV | cytosol | - | TYMP or PNP | -
(reversible) (No1) | 3.3875e-05 prot_P19971 [extracellular] + pmet_HMR_4485_REV [cytosol] => 2-deoxy-D-ribose-1-phosphate [cytosol] + thymine [cytosol] | several | - | TYMP | -
(arm) | 2-deoxy-D-ribose-1-phosphate + thymine => pmet_HMR_4485 | cytosol | - | TYMP or PNP | -
(No1) | 3.3875e-05 prot_P19971 [extracellular] + pmet_HMR_4485 [cytosol] => Pi [cytosol] + thymidine [cytosol] | several | - | TYMP | -
(No2) | 2.5253e-06 prot_P00491 [extracellular] + pmet_HMR_4485 [cytosol] => Pi [cytosol] + thymidine [cytosol] | several | - | PNP | -
(No1) | H+ [cytosol] + NADH [cytosol] + thymine [cytosol] + 0.00024958 prot_Q12882 [extracellular] => dihydrothymine [cytosol] + NAD+ [cytosol] | several | - | DPYD | -
(No1) | H+ [cytosol] + NADPH [cytosol] + thymine [cytosol] + 0.00024958 prot_Q12882 [extracellular] => dihydrothymine [cytosol] + NADP+ [cytosol] | several | - | DPYD | -
(reversible) (No2) | 2.5253e-06 prot_P00491 [extracellular] + pmet_HMR_4485_REV [cytosol] => 2-deoxy-D-ribose-1-phosphate [cytosol] + thymine [cytosol] | several | - | PNP | -
(No2) | 9.6117e-07 prot_Q9H0P0 [extracellular] + pmet_HMR_4056 [cytosol] => Pi [cytosol] + thymidine [cytosol] | several | - | NT5C3A | -
(No3) | 4.5687e-05 prot_Q8TCD5 [extracellular] + pmet_HMR_4056 [cytosol] => Pi [cytosol] + thymidine [cytosol] | several | - | NT5C | -
(No4) | 9.6117e-07 prot_P21589 [extracellular] + pmet_HMR_4056 [cytosol] => Pi [cytosol] + thymidine [cytosol] | several | - | NT5E | -
(No5) | 9.6117e-07 prot_Q969T7 [extracellular] + pmet_HMR_4056 [cytosol] => Pi [cytosol] + thymidine [cytosol] | several | - | NT5C3B | -
(No6) | 9.6117e-07 prot_Q9NYW8 [extracellular] + pmet_HMR_4056 [cytosol] => Pi [cytosol] + thymidine [cytosol] | several | - | RBAK | -
(No7) | 4.5687e-05 prot_Q9NPB1 [extracellular] + pmet_HMR_4056 [cytosol] => Pi [cytosol] + thymidine [cytosol] | several | - | NT5M | -
(reversible) (No1) | ATP [cytosol] + dTMP [cytosol] + 9.2593e-05 prot_P23919 [extracellular] => ADP [cytosol] + dTDP [cytosol] | several | - | DTYMK | -
(No1) | ADP [cytosol] + dTDP [cytosol] + 5.787e-05 prot_P23919 [extracellular] => ATP [cytosol] + dTMP [cytosol] | several | - | DTYMK | -
(No1) | dTDP [cytosol] + H+ [cytosol] + PEP [cytosol] + 2.3501e-07 prot_P14618 [extracellular] => dTTP [cytosol] + pyruvate [cytosol] | several | - | PKM | -
(arm) | dADP + dTTP => pmet_HMR_6614 | cytosol | - | NME1-NME2 or NME3 or NME7 or NME6 or NME1 or NME2 | -
(No1) | 1.9841e-07 prot_Q13232 [extracellular] + pmet_HMR_6614 [cytosol] => dATP [cytosol] + dTDP [cytosol] | several | - | NME3 | -
(reversible) (arm) | dATP + dTDP => pmet_HMR_6614_REV | cytosol | - | NME1-NME2 or NME3 or NME7 or NME6 or NME1 or NME2 | -
(reversible) (No1) | 2.0886e-05 prot_Q13232 [extracellular] + pmet_HMR_6614_REV [cytosol] => dADP [cytosol] + dTTP [cytosol] | several | - | NME3 | -
(arm) | ADP + dTTP => pmet_HMR_4635 | cytosol | - | NME1-NME2 or NME3 or NME7 or NME6 or NME1 or NME2 | -
(No1) | 1.9841e-07 prot_Q13232 [extracellular] + pmet_HMR_4635 [cytosol] => ATP [cytosol] + dTDP [cytosol] | several | - | NME3 | -
(reversible) (arm) | ATP + dTDP => pmet_HMR_4635_REV | cytosol | - | NME1-NME2 or NME3 or NME7 or NME6 or NME1 or NME2 | -
(reversible) (No1) | 2.0886e-05 prot_Q13232 [extracellular] + pmet_HMR_4635_REV [cytosol] => ADP [cytosol] + dTTP [cytosol] | several | - | NME3 | -
(reversible) (No1) | dTTP [cytosol] + pyruvate [cytosol] + 2.3501e-07 prot_P14618 [extracellular] => dTDP [cytosol] + H+ [cytosol] + PEP [cytosol] | several | - | PKM | -
(No1) | H+ [cytosol] + PEP [cytosol] + UDP [cytosol] + 2.3501e-07 prot_P14618 [extracellular] => pyruvate [cytosol] + UTP [cytosol] | several | - | PKM | -
(reversible) (No2) | 2.0886e-05 prot_Q9Y5B8 [extracellular] + pmet_HMR_4635_REV [cytosol] => ADP [cytosol] + dTTP [cytosol] | several | - | NME7 | -
(reversible) (No3) | 2.0886e-05 prot_O75414 [extracellular] + pmet_HMR_4635_REV [cytosol] => ADP [cytosol] + dTTP [cytosol] | several | - | NME6 | -
(reversible) (No4) | 2.0886e-05 prot_P15531 [extracellular] + pmet_HMR_4635_REV [cytosol] => ADP [cytosol] + dTTP [cytosol] | several | - | NME1 | -
(reversible) (No5) | 2.0886e-05 prot_P22392 [extracellular] + pmet_HMR_4635_REV [cytosol] => ADP [cytosol] + dTTP [cytosol] | several | - | NME2 | -
(No2) | 1.9841e-07 prot_Q9Y5B8 [extracellular] + pmet_HMR_4635 [cytosol] => ATP [cytosol] + dTDP [cytosol] | several | - | NME7 | -
(No3) | 1.9841e-07 prot_O75414 [extracellular] + pmet_HMR_4635 [cytosol] => ATP [cytosol] + dTDP [cytosol] | several | - | NME6 | -
(No4) | 1.9841e-07 prot_P15531 [extracellular] + pmet_HMR_4635 [cytosol] => ATP [cytosol] + dTDP [cytosol] | several | - | NME1 | -
(No5) | 1.9841e-07 prot_P22392 [extracellular] + pmet_HMR_4635 [cytosol] => ATP [cytosol] + dTDP [cytosol] | several | - | NME2 | -
(reversible) (No2) | 2.0886e-05 prot_Q9Y5B8 [extracellular] + pmet_HMR_6614_REV [cytosol] => dADP [cytosol] + dTTP [cytosol] | several | - | NME7 | -
(reversible) (No3) | 2.0886e-05 prot_O75414 [extracellular] + pmet_HMR_6614_REV [cytosol] => dADP [cytosol] + dTTP [cytosol] | several | - | NME6 | -
(reversible) (No4) | 2.0886e-05 prot_P15531 [extracellular] + pmet_HMR_6614_REV [cytosol] => dADP [cytosol] + dTTP [cytosol] | several | - | NME1 | -
(reversible) (No5) | 2.0886e-05 prot_P22392 [extracellular] + pmet_HMR_6614_REV [cytosol] => dADP [cytosol] + dTTP [cytosol] | several | - | NME2 | -
(No2) | 1.9841e-07 prot_Q9Y5B8 [extracellular] + pmet_HMR_6614 [cytosol] => dATP [cytosol] + dTDP [cytosol] | several | - | NME7 | -
(No3) | 1.9841e-07 prot_O75414 [extracellular] + pmet_HMR_6614 [cytosol] => dATP [cytosol] + dTDP [cytosol] | several | - | NME6 | -
(No4) | 1.9841e-07 prot_P15531 [extracellular] + pmet_HMR_6614 [cytosol] => dATP [cytosol] + dTDP [cytosol] | several | - | NME1 | -
(No5) | 1.9841e-07 prot_P22392 [extracellular] + pmet_HMR_6614 [cytosol] => dATP [cytosol] + dTDP [cytosol] | several | - | NME2 | -
(No2) | 9.6117e-07 prot_Q9H0P0 [extracellular] + pmet_HMR_4510 [cytosol] => deoxycytidine [cytosol] + Pi [cytosol] | several | - | NT5C3A | -
(No3) | 2.8607e-07 prot_Q8TCD5 [extracellular] + pmet_HMR_4510 [cytosol] => deoxycytidine [cytosol] + Pi [cytosol] | several | - | NT5C | -
(No4) | 9.6117e-07 prot_P21589 [extracellular] + pmet_HMR_4510 [cytosol] => deoxycytidine [cytosol] + Pi [cytosol] | several | - | NT5E | -
(No5) | 9.6117e-07 prot_Q969T7 [extracellular] + pmet_HMR_4510 [cytosol] => deoxycytidine [cytosol] + Pi [cytosol] | several | - | NT5C3B | -
(No6) | 2.8607e-07 prot_Q9NYW8 [extracellular] + pmet_HMR_4510 [cytosol] => deoxycytidine [cytosol] + Pi [cytosol] | several | - | RBAK | -
(No7) | 2.8607e-07 prot_Q9NPB1 [extracellular] + pmet_HMR_4510 [cytosol] => deoxycytidine [cytosol] + Pi [cytosol] | several | - | NT5M | -
(No2) | 1.9841e-07 prot_Q9Y5B8 [extracellular] + pmet_HMR_4670 [cytosol] => ATP [cytosol] + dCDP [cytosol] | several | - | NME7 | -
(No3) | 1.9841e-07 prot_O75414 [extracellular] + pmet_HMR_4670 [cytosol] => ATP [cytosol] + dCDP [cytosol] | several | - | NME6 | -
(No4) | 1.9841e-07 prot_P15531 [extracellular] + pmet_HMR_4670 [cytosol] => ATP [cytosol] + dCDP [cytosol] | several | - | NME1 | -
(No5) | 1.9841e-07 prot_P22392 [extracellular] + pmet_HMR_4670 [cytosol] => ATP [cytosol] + dCDP [cytosol] | several | - | NME2 | -
(arm) | dADP + dTTP => pmet_HMR_6615 | mitochondria | - | NME1-NME2 or NME3 or NME7 or NME6 or NME1 or NME2 | -
(No1) | 1.9841e-07 prot_Q13232 [extracellular] + pmet_HMR_6615 [mitochondria] => dATP [mitochondria] + dTDP [mitochondria] | several | - | NME3 | -
(reversible) (arm) | dATP + dTDP => pmet_HMR_6615_REV | mitochondria | - | NME1-NME2 or NME3 or NME7 or NME6 or NME1 or NME2 | -
(reversible) (No1) | 2.0886e-05 prot_Q13232 [extracellular] + pmet_HMR_6615_REV [mitochondria] => dADP [mitochondria] + dTTP [mitochondria] | several | - | NME3 | -
(No1) | dADP [mitochondria] + dTDP [mitochondria] + 5.787e-05 prot_P23919 [extracellular] => dATP [mitochondria] + dTMP [mitochondria] | several | - | DTYMK | -
(reversible) (No1) | dATP [mitochondria] + dTMP [mitochondria] + 9.2593e-05 prot_P23919 [extracellular] => dADP [mitochondria] + dTDP [mitochondria] | several | - | DTYMK | -
(arm) | dTMP + H2O => pmet_HMR_4484 | mitochondria | - | NT5C2 or NT5C3A or NT5C or NT5E or NT5C3B or RBAK or NT5M | -
(No1) | 9.6117e-07 prot_P49902 [extracellular] + pmet_HMR_4484 [mitochondria] => Pi [mitochondria] + thymidine [mitochondria] | several | - | NT5C2 | -
(No2) | 9.6117e-07 prot_Q9H0P0 [extracellular] + pmet_HMR_4484 [mitochondria] => Pi [mitochondria] + thymidine [mitochondria] | several | - | NT5C3A | -
(No3) | 4.5687e-05 prot_Q8TCD5 [extracellular] + pmet_HMR_4484 [mitochondria] => Pi [mitochondria] + thymidine [mitochondria] | several | - | NT5C | -
(No4) | 9.6117e-07 prot_P21589 [extracellular] + pmet_HMR_4484 [mitochondria] => Pi [mitochondria] + thymidine [mitochondria] | several | - | NT5E | -
(No5) | 9.6117e-07 prot_Q969T7 [extracellular] + pmet_HMR_4484 [mitochondria] => Pi [mitochondria] + thymidine [mitochondria] | several | - | NT5C3B | -
(No6) | 9.6117e-07 prot_Q9NYW8 [extracellular] + pmet_HMR_4484 [mitochondria] => Pi [mitochondria] + thymidine [mitochondria] | several | - | RBAK | -
(No7) | 4.5687e-05 prot_Q9NPB1 [extracellular] + pmet_HMR_4484 [mitochondria] => Pi [mitochondria] + thymidine [mitochondria] | several | - | NT5M | -
DTMP Kinase in Mitochondria (No1) | ATP [mitochondria] + dTMP [mitochondria] + 9.2593e-05 prot_P23919 [extracellular] => ADP [mitochondria] + dTDP [mitochondria] | several | - | DTYMK | -
(reversible) (No2) | 2.0886e-05 prot_Q9Y5B8 [extracellular] + pmet_HMR_6615_REV [mitochondria] => dADP [mitochondria] + dTTP [mitochondria] | several | - | NME7 | -
(reversible) (No3) | 2.0886e-05 prot_O75414 [extracellular] + pmet_HMR_6615_REV [mitochondria] => dADP [mitochondria] + dTTP [mitochondria] | several | - | NME6 | -
(reversible) (No4) | 2.0886e-05 prot_P15531 [extracellular] + pmet_HMR_6615_REV [mitochondria] => dADP [mitochondria] + dTTP [mitochondria] | several | - | NME1 | -
(reversible) (No5) | 2.0886e-05 prot_P22392 [extracellular] + pmet_HMR_6615_REV [mitochondria] => dADP [mitochondria] + dTTP [mitochondria] | several | - | NME2 | -
(No2) | 1.9841e-07 prot_Q9Y5B8 [extracellular] + pmet_HMR_6615 [mitochondria] => dATP [mitochondria] + dTDP [mitochondria] | several | - | NME7 | -
(No3) | 1.9841e-07 prot_O75414 [extracellular] + pmet_HMR_6615 [mitochondria] => dATP [mitochondria] + dTDP [mitochondria] | several | - | NME6 | -
(No4) | 1.9841e-07 prot_P15531 [extracellular] + pmet_HMR_6615 [mitochondria] => dATP [mitochondria] + dTDP [mitochondria] | several | - | NME1 | -
(No5) | 1.9841e-07 prot_P22392 [extracellular] + pmet_HMR_6615 [mitochondria] => dATP [mitochondria] + dTDP [mitochondria] | several | - | NME2 | -
(arm) | dADP + dTTP => pmet_HMR_6616 | nucleus | - | NME1-NME2 or NME3 or NME7 or NME6 or NME1 or NME2 | -
(No1) | 1.9841e-07 prot_Q13232 [extracellular] + pmet_HMR_6616 [nucleus] => dATP [nucleus] + dTDP [nucleus] | several | - | NME3 | -
(reversible) (arm) | dATP + dTDP => pmet_HMR_6616_REV | nucleus | - | NME1-NME2 or NME3 or NME7 or NME6 or NME1 or NME2 | -
(reversible) (No1) | 2.0886e-05 prot_Q13232 [extracellular] + pmet_HMR_6616_REV [nucleus] => dADP [nucleus] + dTTP [nucleus] | several | - | NME3 | -
(reversible) (No2) | 2.0886e-05 prot_Q9Y5B8 [extracellular] + pmet_HMR_6616_REV [nucleus] => dADP [nucleus] + dTTP [nucleus] | several | - | NME7 | -
(reversible) (No3) | 2.0886e-05 prot_O75414 [extracellular] + pmet_HMR_6616_REV [nucleus] => dADP [nucleus] + dTTP [nucleus] | several | - | NME6 | -
(reversible) (No4) | 2.0886e-05 prot_P15531 [extracellular] + pmet_HMR_6616_REV [nucleus] => dADP [nucleus] + dTTP [nucleus] | several | - | NME1 | -
(reversible) (No5) | 2.0886e-05 prot_P22392 [extracellular] + pmet_HMR_6616_REV [nucleus] => dADP [nucleus] + dTTP [nucleus] | several | - | NME2 | -
(No2) | 1.9841e-07 prot_Q9Y5B8 [extracellular] + pmet_HMR_6616 [nucleus] => dATP [nucleus] + dTDP [nucleus] | several | - | NME7 | -
(No3) | 1.9841e-07 prot_O75414 [extracellular] + pmet_HMR_6616 [nucleus] => dATP [nucleus] + dTDP [nucleus] | several | - | NME6 | -
(No4) | 1.9841e-07 prot_P15531 [extracellular] + pmet_HMR_6616 [nucleus] => dATP [nucleus] + dTDP [nucleus] | several | - | NME1 | -
(No5) | 1.9841e-07 prot_P22392 [extracellular] + pmet_HMR_6616 [nucleus] => dATP [nucleus] + dTDP [nucleus] | several | - | NME2 | -
2-Deoxyguanosine 5-Triphosphate Pyrophosphohydrolase (No1) | H2O + dGTP + 4.2735e-07 prot_Q9BY32 => H+ + PPi + dGMP | extracellular | - | ITPA | -
2-Deoxyguanosine 5-Triphosphate Pyrophosphohydrolase (reversible) (No1) | H+ + PPi + dGMP + 4.2735e-07 prot_Q9BY32 => H2O + dGTP | extracellular | - | ITPA | -
DTDP Diphosphohydrolase (No1) | H2O + dTDP + 2.0949e-07 prot_P49961 => H+ + Pi + dTMP | extracellular | - | ENTPD1 | -
DTDP Diphosphohydrolase (reversible) (No1) | H+ + Pi + dTMP + 2.0949e-07 prot_P49961 => H2O + dTDP | extracellular | - | ENTPD1 | -
DTTP Nucleotidohydrolase (reversible) (No1) | H+ + Pi + dTDP + 2.0949e-07 prot_P49961 => H2O + dTTP | extracellular | - | ENTPD1 | -
DTTP Nucleotidohydrolase (No1) | H2O + dTTP + 9.7775e-08 prot_P49961 => H+ + Pi + dTDP | extracellular | - | ENTPD1 | -

Subsystem: Pyrimidine metabolism